A KEGG organism pathway
Organism: Bifidobacterium longum subsp. infantis ATCC 15697 (Tokyo) (Prokaryotes > Bacteria > Actinomycetota > Bifidobacterium)
The steps and any description are KEGG's general ones. This genome's genes are matched to them by orthology.

## Reaction sequence 1 (genes listed for only part of it)
1) 5-Phospho-alpha-D-ribose 1-diphosphate <=> 1-(5-Phospho-D-ribosyl)-ATP. 1-(5-Phospho-D-ribosyl)-ATP + Diphosphate <=> ATP + 5-Phospho-alpha-D-ribose 1-diphosphate (R01071, EC 2.4.2.17). Catalysed by ATP phosphoribosyltransferase: BLIJ_1410.
2) 1-(5-Phospho-D-ribosyl)-ATP => Phosphoribosyl-AMP. 1-(5-Phospho-D-ribosyl)-ATP + H2O <=> Phosphoribosyl-AMP + Diphosphate (R04035, EC 3.6.1.31). Catalysed by phosphoribosyl-ATP pyrophosphohydrolase: BLIJ_1411.
3) Phosphoribosyl-AMP => 5-(5-Phospho-D-ribosylaminoformimino)-1-(5-phosphoribosyl)-imidazole-4-carboxamide. Phosphoribosyl-AMP + H2O <=> 5-(5-Phospho-D-ribosylaminoformimino)-1-(5-phosphoribosyl)-imidazole-4-carboxamide (R04037, EC 3.5.4.19). Catalysed by phosphoribosyl-AMP cyclohydrolase: BLIJ_1088.
4) 5-(5-Phospho-D-ribosylaminoformimino)-1-(5-phosphoribosyl)-imidazole-4-carboxamide <=> N-(5'-Phospho-D-1'-ribulosylformimino)-5-amino-1-(5''-phospho-D-ribosyl)-4-imidazolecarboxamide (R04640, EC 5.3.1.16). Catalysed by phosphoribosyl isomerase A: BLIJ_0844.
5) N-(5'-Phospho-D-1'-ribulosylformimino)-5-amino-1-(5''-phospho-D-ribosyl)-4-imidazolecarboxamide => D-erythro-1-(Imidazol-4-yl)glycerol 3-phosphate. N-(5'-Phospho-D-1'-ribulosylformimino)-5-amino-1-(5''-phospho-D-ribosyl)-4-imidazolecarboxamide + L-Glutamine <=> D-erythro-1-(Imidazol-4-yl)glycerol 3-phosphate + 1-(5'-Phosphoribosyl)-5-amino-4-imidazolecarboxamide + L-Glutamate (R04558, EC 4.3.2.10). Catalysed by imidazole glycerol-phosphate synthase subunit HisF: BLIJ_1087; imidazole glycerol-phosphate synthase subunit HisH: BLIJ_0843.
6) D-erythro-1-(Imidazol-4-yl)glycerol 3-phosphate => 3-(Imidazol-4-yl)-2-oxopropyl phosphate. D-erythro-1-(Imidazol-4-yl)glycerol 3-phosphate <=> 3-(Imidazol-4-yl)-2-oxopropyl phosphate + H2O (R03457, EC 4.2.1.19). Catalysed by imidazoleglycerol-phosphate dehydratase: BLIJ_0841.
7) 3-(Imidazol-4-yl)-2-oxopropyl phosphate <=> L-Histidinol phosphate. L-Histidinol phosphate + 2-Oxoglutarate <=> 3-(Imidazol-4-yl)-2-oxopropyl phosphate + L-Glutamate (R03243, EC 2.6.1.9). Catalysed by histidinol-phosphate aminotransferase: BLIJ_0840.
8) L-Histidinol phosphate => L-Histidinol. Reaction R03013. No gene is listed for this step.
9) L-Histidinol => L-Histidinal. L-Histidinol + NAD+ <=> L-Histidinal + NADH + H+ (R03012, EC 1.1.1.23). Catalysed by histidinol dehydrogenase: BLIJ_0839.
10) L-Histidinal => L-Histidine. L-Histidinal + H2O + NAD+ <=> L-Histidine + NADH + H+ (R01163, EC 1.1.1.23). Catalysed by histidinol dehydrogenase: BLIJ_0839.

## Further reactions
  Imidazole-4-acetaldehyde => Imidazole-4-acetate. Imidazole-4-acetaldehyde + NAD+ + H2O <=> Imidazole-4-acetate + NADH + H+ (R04065, EC 1.2.1.3). Catalysed by aldehyde dehydrogenase (NAD+): BLIJ_2033.

Name of this pathway: Histidine metabolism - Bifidobacterium longum subsp. infantis ATCC 15697 (Tokyo)
KEGG pathway blon00340
Class: Metabolism > Amino acid metabolism
